Biosynthesis of unsaturated fatty acids - Pseudomonas putida F1
KEGG pathway ppf01040
Organism: Pseudomonas putida F1 (Prokaryotes > Bacteria > other Gammaproteobacteria > Pseudomonas)
The steps and any description are KEGG's general ones. This genome's genes are matched to them by orthology.
Class: Metabolism > Lipid metabolism

Reactions:
Palmitoyl-CoA => Hexadecanoic acid. Palmitoyl-CoA + H2O <=> CoA + Hexadecanoic acid (R01274, EC 3.1.2.2, 3.1.2.20, 3.1.2.-). Catalysed by acyl-CoA thioesterase I: Pput_3451; acyl-CoA thioesterase II: Pput_4636; acyl-CoA thioesterase: Pput_5239.
Stearoyl-CoA => Oleoyl-CoA. Stearoyl-CoA + 2 Ferrocytochrome b5 + Oxygen + 2 H+ <=> Oleoyl-CoA + 2 Ferricytochrome b5 + 2 H2O (R02222, EC 1.14.19.1). Catalysed by stearoyl-CoA desaturase (Delta-9 desaturase): Pput_0232.
Palmitoyl-CoA => Palmitoleoyl-CoA. Palmitoyl-CoA + 2 Ferrocytochrome b5 + Oxygen + 2 H+ <=> Palmitoleoyl-CoA + 2 Ferricytochrome b5 + 2 H2O (R12173, EC 1.14.19.1). Catalysed by stearoyl-CoA desaturase (Delta-9 desaturase): Pput_0232.
